Organism: Rattus norvegicus
Category: Metabolite Pathway / Metabolic
Propagated by homology from PW016038

## Description
Phosphatidylethanolamines (PE) are a class of phospholipids that incorporate a phosphoric acid headgroup into a diacylglycerol backbone. They are the second most abundant phospholipid in eukaryotic cell membranes, and contrary to phosphatidylcholine, it is concentrated with phosphatidylserine in the cell membrane's inner leaflet. In the visualization, all enzymes that are dark green in colour are membrane-localized. The first pathway synthesizes phosphatidylethanolamine from ethanolamine via the Kennedy pathway. First, the cytosol-localized enzyme choline/ethanolamine kinase catalyzes the conversion of choline into phosphocholine. Second, choline-phosphate cytidylyltransferase, localized to the endoplasmic reticulum membrane, catalyzes the conversion of phosphocholine to CDP-choline. Last, choline/ethanolaminephosphotransferase catalyzes phosphatidylcholine biosynthesis from CDP-choline. It requires either magnesium or manganese ions as cofactors. Phosphatidylethanolamine is also synthesized from phosphatidylserine at the mitochondrial inner membrane by phosphatidylserine decarboxylase. Phosphatidylserine, itself, is synthesized using a base-exchange reaction with phosphatidylcholine. This reaction is catalyzed by phosphatidylserine synthase which is located in the endoplasmic reticulum membrane.

## Reactions and transport
1. PC(16:0/22:4(7Z,10Z,13Z,16Z)) + L-Serine => Choline + PS(16:0/22:4(7Z,10Z,13Z,16Z)); enzyme: Phosphatidylserine synthase 1 (Ptdss1); EC 2.7.8.-
2. Transport: PS(16:0/22:4(7Z,10Z,13Z,16Z)) [Endoplasmic Reticulum Membrane] => PS(16:0/22:4(7Z,10Z,13Z,16Z)) [Mitochondrial Inner Membrane]
3. PS(16:0/22:4(7Z,10Z,13Z,16Z)) => PE(16:0/22:4(7Z,10Z,13Z,16Z)) + Carbon dioxide; enzyme: Phosphatidylserine decarboxylase proenzyme, mitochondrial (Pisd)
4. Transport: PE(16:0/22:4(7Z,10Z,13Z,16Z)) [Endoplasmic Reticulum Membrane] => PE(16:0/22:4(7Z,10Z,13Z,16Z)) [Mitochondrial Inner Membrane]
5. Ethanolamine + Adenosine triphosphate => Adenosine diphosphate + Hydrogen Ion + O-Phosphoethanolamine; enzyme: Choline/ethanolamine kinase (Chka); EC 2.7.1.82
6. Cytidine triphosphate + O-Phosphoethanolamine => CDP-Ethanolamine + Pyrophosphate; enzyme: Ethanolamine-phosphate cytidylyltransferase (Pcyt2); EC 2.7.7.14
7. CDP-Ethanolamine + DG(16:0/22:4(7Z,10Z,13Z,16Z)/0:0) => Cytidine monophosphate + PE(16:0/22:4(7Z,10Z,13Z,16Z)); enzyme: Cholinephosphotransferase 1 (Chpt1)

## Linked pathways
Phosphatidylcholine Biosynthesis via PC(16:0/22:4(7Z,10Z,13Z,16Z))

## Proteins
Phosphatidylserine decarboxylase proenzyme, mitochondrial (Pisd, D3ZAW2); Phosphatidylserine synthase 1 (Ptdss1, Q5PQL5); Ethanolamine-phosphate cytidylyltransferase (Pcyt2, O88637); Choline kinase alpha (Chka, Q01134); Cholinephosphotransferase 1 (Chpt1, Q66H21)

## Metabolites
Adenosine diphosphate; Adenosine triphosphate; CDP-Ethanolamine; Carbon dioxide; Choline; Cytidine monophosphate; Cytidine triphosphate; DG(16:0/22:4(7Z,10Z,13Z,16Z)/0:0); Ethanolamine; Hydrogen Ion; L-Serine; O-Phosphoethanolamine; PC(16:0/22:4(7Z,10Z,13Z,16Z)); PE(16:0/22:4(7Z,10Z,13Z,16Z)); PS(16:0/22:4(7Z,10Z,13Z,16Z)); Pyrophosphate

## References
PMID 15057822, PMID 15632090, PMID 22673903, PMID 15489334, PMID 6862014, PMID 2618245

Pathway: Phosphatidylethanolamine Biosynthesis PE(16:0/22:4(7Z,10Z,13Z,16Z)) (SMP0087584, PW088603)